One subsystem of Model Exported from COBRA Toolbox (emilpaulitz/PCM), a genome-scale metabolic model of an organism or community that the file does not name: 5 reactions and 7 genes.

1. hydrogen selenide:NADP+ oxidoreductase, EC 1.8.1.9
   3 Nicotinamide adenine dinucleotide phosphate - reduced + 5 H+, proton + Selenite => 3 H2O, water + 3 Nicotinamide adenine dinucleotide phosphate + Hydrogen selenide  (chloroplast)
   Genes: Lj0g3v0049079.1 or Lj0g3v0049079.2

2. Hydrogen-sulfide:ferredoxin oxidoreductase, EC 1.8.7.1
   3 H2O, water + 6 Oxidized ferredoxin + Hydrogen selenide <=> 8 H+, proton + 6 Reduced ferredoxin + Selenite  (chloroplast)
   Genes: Lj3g3v3615680.1

3. ATP:selenate adenylyltransferase, EC 2.7.7.4
   Adenosine 5-triphosphate + H+, proton + Selenate => Diphosphate, Pyrophosphate + Adenylyl selenate  (chloroplast)
   Genes: Lj0g3v0358999.1 or Lj5g3v2045020.1
   Note: Imported from aragem model, gpr from Uniprot

4. methaneselenol:NADP+ oxidoreductase, EC 1.8.1.9
   2 Nicotinamide adenine dinucleotide phosphate - reduced + 2 H+, proton + Methylselenic acid <=> 2 H2O, water + 2 Nicotinamide adenine dinucleotide phosphate + Methaneselenol  (chloroplast)
   Genes: Lj0g3v0049079.1 or Lj0g3v0049079.2

5. O3-Acetyl-L-serine acetate-lyase (adding hydrogen sulfide), EC 2.5.1.47
   O-Acetyl-L-serine + Hydrogen selenide => Acetate + H+, proton + L-Selenocysteine  (chloroplast)
   Genes: Lj1g3v4012900.2 or Lj4g3v0510180.1

Subsystem: Selenocompound metabolism